AGORA2 Vibrio cholerae O1 biovar El Tor str N16961: Vitamin B12 metabolism
Organism: Vibrio cholerae O1 biovar El Tor str N16961
15 reactions and 10 genes.

1. Cobinamide adenyltransferase (CBIAT), EC 2.5.1.17
   ATP + Cobinamide + proton ⇌ Adenosyl cobinamide + triphosphate(5-)  (cytosol)
   Genes: VC1040

2. Adenosyl cobinamide kinase (ADOCBIK), EC 2.7.1.156
   Adenosyl cobinamide + ATP → Adenosyl cobinamide phosphate + ADP + proton  (cytosol)
   Genes: VC1239

3. Adenosyl cobinamide phosphate guanyltransferase (ACBIPGT), EC 2.7.1.156
   Adenosyl cobinamide phosphate + GTP + proton → Adenosine-GDP-cobinamide + Diphosphate  (cytosol)
   Genes: VC1239

4. Adenosylcobalamin 5-phosphate synthase (ADOCBLS), EC 3.1.3.73
   Adenosine-GDP-cobinamide + N1-(alpha-D-ribosyl)-5,6-dimethylbenzimidazole → Adenosylcobalamin + GMP + proton  (cytosol)
   Genes: VC1238

5. Adenosyl cobinamide kinase (GTP) (ADOCBIK2), EC 2.7.1.156
   Adenosyl cobinamide + GTP → Adenosyl cobinamide phosphate + GDP + proton  (cytosol)
   Genes: VC1239

6. Oxygen Independent coproporphyrinogen-III oxidase (CPPPGO2), EC 1.3.99.22
   2 S-Adenosyl-L-methionine + Coproporphyrinogen III → 2 Carbon dioxide + 2 5-Deoxyadenosine + 2 L-methionine + Protoporphyrinogen IX  (cytosol)
   Genes: VC0116

7. protoporphyrinogen oxidase (anaerobic) (PPPGO3), EC 1.3.3.4
   3 Fumarate + Protoporphyrinogen IX → Protoporphyrin + 3 Succinate  (cytosol)
   Genes: VC2755

8. cob(I)yrinic acid a,c-diamide adenosyltransferase (CYRDAAT), EC 2.5.1.17
   ATP + Cob(I)yrinate a,c diamide + proton → Adenosyl cobyrinate diamide + triphosphate(5-)  (cytosol)
   Genes: VC1040

9. adenosylcobyric acid synthase (glutamine-hydrolysing) (ADCYRS), EC 6.3.5.10
   Adenosyl cobyrinate diamide + 4 ATP + 4 L-glutamine + 4 Water → adenosyl-cobyric acid + 4 ADP + 4 L-glutamate + 4 proton + 4 hydrogenphosphate  (cytosol)
   Genes: VCA0727

10. adenosylcobinamide-phosphate synthase (ADCPS1), EC 6.3.1.10
   adenosyl-cobyric acid + 1-Aminopropan-2-ol + ATP → Adenosyl cobinamide + ADP + proton + hydrogenphosphate  (cytosol)
   Genes: VC2380

11. adenosylcobinamide-phosphate synthase (ADCPS2), EC 6.3.1.10
   adenosyl-cobyric acid + D-1-Aminopropan-2-ol O-phosphate + ATP → Adenosyl cobinamide phosphate + ADP + proton + hydrogenphosphate  (cytosol)
   Genes: VC2380

12. alpha-ribazole 5-phosphate phosphatase (RZ5PP), EC 3.1.3.-
   N1-(5-Phospho-alpha-D-ribosyl)-5,6-dimethylbenzimidazole + Water → hydrogenphosphate + N1-(alpha-D-ribosyl)-5,6-dimethylbenzimidazole  (cytosol)
   Genes: VC1240

13. sirohydrochlorin ferrochelatase (SHCHF), EC 2.1.1.107, 1.3.1.76, 4.99.1.4
   Fe2+ + sirohydrochlorin → 3 proton + Siroheme  (cytosol)
   Genes: VC1363

14. S adenosyl L methionine uroporphyrinogen III C methyltransferase (UPP3MT3)
   S-Adenosyl-L-methionine + Uroporphyrinogen III ⇌ S-Adenosyl-L-homocysteine + proton + Precorrin 1  (cytosol)
   Genes: VC2561

15. S adenosyl L methionine precorrin 1 C methyltransferase (P1CM)
   S-Adenosyl-L-methionine + Precorrin 1 ⇌ S-Adenosyl-L-homocysteine + dihydrosirohydrochlorin  (cytosol)
   Genes: VC2561